De Novo Triacylglycerol Biosynthesis TG(22:0/18:1(11Z)/16:1(9Z)) (SMP0019679, PW020554)

Organism: Homo sapiens
Category: Metabolite Pathway / Metabolic

Reactions:
1. NADH + Dihydroxyacetone phosphate + Hydrogen Ion => NAD + Glycerol 3-phosphate; catalysed by Glycerol-3-phosphate dehydrogenase [NAD(+)], cytoplasmic (GPD1)
2. Docosanoyl-CoA + Glycerol 3-phosphate => Coenzyme A + LPA(22:0/0:0); catalysed by Glycerol-3-phosphate acyltransferase 1, mitochondrial (GPAM)
3. LPA(22:0/0:0) + cis-Vaccenoyl-CoA => Coenzyme A + PA(22:0/18:1(11Z)); catalysed by 1-acyl-sn-glycerol-3-phosphate acyltransferase alpha (AGPAT1)
4. Water + PA(22:0/18:1(11Z)) => DG(22:0/18:1(11Z)/0:0) + Phosphate; catalysed by Phosphatidate phosphatase LPIN1 (LPIN1)
5. DG(22:0/18:1(11Z)/0:0) + Palmitoleyl-CoA => Coenzyme A + TG(22:0/18:1(11Z)/16:1(9Z)); catalysed by Diacylglycerol O-acyltransferase 1 (DGAT1)

Linked pathways:
Glycolysis via Dihydroxyacetone phosphate

Proteins:
Glycerol-3-phosphate acyltransferase 1, mitochondrial (GPAM, Q9HCL2); Glycerol-3-phosphate dehydrogenase [NAD(+)], cytoplasmic (GPD1, P21695); 1-acyl-sn-glycerol-3-phosphate acyltransferase alpha (AGPAT1, Q99943); Diacylglycerol O-acyltransferase 1 (DGAT1, O75907); Phosphatidate phosphatase LPIN1 (LPIN1, Q14693)

Metabolites:
Coenzyme A; DG(22:0/18:1(11Z)/0:0); Dihydroxyacetone phosphate; Docosanoyl-CoA; Glycerol 3-phosphate; Hydrogen Ion; LPA(22:0/0:0); NAD; NADH; PA(22:0/18:1(11Z)); Palmitoleyl-CoA; Phosphate; TG(22:0/18:1(11Z)/16:1(9Z)); Water; cis-Vaccenoyl-CoA

Summary:
A triglyceride (TG, triacylglycerol, TAG, or triacylglyceride) is an ester derived from glycerol and three fatty acids. Triglycerides are the main constituents of body fat in humans and other animals, as well as vegetable fat. They are also present in the blood to enable the bidirectional transference of adipose fat and blood glucose from the liver, and are a major component of human skin oils. (Wikipedia) De novo biosynthesis of triglycerides is also known as the phosphatidic acid pathway, and it is mainly associated with the liver and adipose tissue. All membrane-localized enzymes are coloured dark green in the image. First, dihydroxyacetone phosphate (or glycerone phosphate) from glycolysis is used by the cytosolic enzyme glycerol-3-phosphate dehydrogenase [NAD(+)] to synthesize sn-glycerol 3-phosphate. Second, the mitochondrial outer membrane enzyme glycerol-3-phosphate acyltransferase esterifies an acyl-group to the sn-1 position of sn-glycerol 3-phosphate to form 1-acyl-sn-glycerol 3-phosphate (lysophosphatidic acid or LPA). The next three steps are localized to the endoplasmic reticulum membrane. The enzyme 1-acyl-sn-glycerol-3-phosphate acyltransferase converts LPA into phosphatidic acid (1,2-diacyl-sn-glycerol 3-phosphate) by esterifying an acyl-group to the sn-2 position of the glycerol backbone. Next, magnesium-dependent phosphatidate phosphatase catalyzes the conversion of phosphatidic acid into diacylglycerol. Last, the enzyme diacylglycerol O-acyltransferase synthesizes triacylglycerol from diacylglycerol and a fatty acyl-CoA.

References:
PMID 18238778, PMID 21873652, PMID 16214399, PMID 8944226, PMID 24549054, PMID 7772607, PMID 14702039, PMID 17974005